AGORA2 Staphylococcus aureus M0493: Valine, leucine, and isoleucine metabolism
Organism: Staphylococcus aureus M0493
33 reactions and 26 genes.

- 2-methylbutanoyl-CoA(4-) + dihydrolipoamide ⇌ S-(2-Methylbutanoyl)-dihydrolipoamide + CoA in the cytosol. (S)-2-methylbutanoyl-CoA:enzyme N6-(dihydrolipoyl)lysine S-(2-methylbutanoyl)transferase (EC 2.3.1.168), encoded by B966_RS15540.
- dihydrolipoamide + Isovaleryl-CoA ⇌ S-(2-Methylbutanoyl)-dihydrolipoamide + CoA in the cytosol. 3-methylbutanoyl-CoA:enzyme N6-(dihydrolipoyl)lysine (EC 2.3.1.168), encoded by B966_RS15540.
- 2-Methyl-1-hydroxybutyl-TPP + lipoamide ⇌ S-(2-Methylbutanoyl)-dihydrolipoamide + Thiamine diphosphate in the cytosol. LPAMMBT2 (EC 1.2.4.4), encoded by B966_RS15550 and B966_RS15545.
- 3-methyl-2-oxobutanoate + H+ + Thiamine diphosphate → 2-Methyl-1-hydroxypropyl-TPP + CO2 in the cytosol. Branched-chain alpha-keto acid dehydrogenase, E1 component, beta subunit (EC 1.2.4.4), encoded by B966_RS15545 and B966_RS15550.
- 2-Methyl-1-hydroxypropyl-TPP + lipoamide ⇌ S-(2-Methylpropanoyl)-dihydrolipoamide + Thiamine diphosphate in the cytosol. LPAMMPT (EC 1.2.4.4), encoded by B966_RS15545 and B966_RS15550.
- dihydrolipoamide + isobutyryl-CoA(4-) ⇌ S-(2-Methylpropanoyl)-dihydrolipoamide + CoA in the cytosol. 2-methylpropanoyl-coa[c]:enzyme N6-(dihydrolipoyl)lysine (EC 2.3.1.168), encoded by B966_RS15540.
- 3-methyl-2-oxopentanoate + H+ + Thiamine diphosphate → 2-Methyl-1-hydroxybutyl-TPP + CO2 in the cytosol. 3 methyl 2 oxopentanoate decarboxylase (EC 1.2.4.4), encoded by B966_RS15545 and B966_RS15550.
- 4-methyl-2-oxopentanoate + H+ + Thiamine diphosphate → 3-Methyl-1-hydroxybutyl-TPP + CO2 in the cytosol. 4-methyl-2-oxopentanoate decarboxylase (EC 1.2.4.4), encoded by B966_RS15550 and B966_RS15545.
- 3-Methyl-1-hydroxybutyl-TPP + lipoamide ⇌ S-(3-Methylbutanoyl)-dihydrolipoamide + Thiamine diphosphate in the cytosol. LPAMMBT (EC 1.2.4.4), encoded by B966_RS15550 and B966_RS15545.
- 2-Oxobutanoate + Hydroxy ethyl Thiamin diphosphate ⇌ (S)-2-Aceto-2-hydroxybutanoate + Thiamine diphosphate in the cytosol. (S)-2-Aceto-2-hydroxybutanoate pyruvate-lyase (carboxylating) (EC 2.2.1.6), encoded by 1224933.3.185_6.peg or 1224933.3.186_7.peg.
- (S)-2-Aceto-2-hydroxybutanoate ⇌ (R)-3-Hydroxy-3-methyl-2-oxopentanoate in the cytosol. (S)-2-Aceto-2-hydroxybutanoate isomerase (EC 1.1.1.86, 5.4.99.3), encoded by B966_RS04945.
- (R)-2,3-Dihydroxy-3-methylpentanoate + NADP+ ⇌ (R)-3-Hydroxy-3-methyl-2-oxopentanoate + H+ + NADPH in the cytosol. (R)-2,3-Dihydroxy-3-methylpentanoate:NADP+ oxidoreductase (EC 1.1.1.86), encoded by B966_RS04945.
- (S)-2-Aceto-2-hydroxybutanoate + H+ + NADPH ⇌ (R)-2,3-Dihydroxy-3-methylpentanoate + NADP+ in the cytosol. ketol-acid reductoisomerase (2-Acetolactate) (EC 1.1.1.86), encoded by 1224933.3.187.peg.
- (R)-2,3-Dihydroxy-3-methylpentanoate → 3-methyl-2-oxopentanoate + H2O in the cytosol. Dihydroxy-acid dehydratase (2,3-dihydroxy-3-methylpentanoate) (EC 4.2.1.9), encoded by 1224933.3.184.peg.
- 2-Oxoglutarate + L-isoleucine ⇌ 3-methyl-2-oxopentanoate + L-glutamate in the cytosol. Isoleucine Transaminase (EC 2.6.1.42), encoded by 1224933.3.1353_18.peg.
- 2-Oxoglutarate + L-leucine ⇌ 4-methyl-2-oxopentanoate + L-glutamate in the cytosol. Leucine Transaminase (EC 2.6.1.42, 2.6.1.6, 2.6.1.67), encoded by 1224933.3.1353_18.peg.
- 2-Oxoglutarate + L-valine ⇌ 3-methyl-2-oxobutanoate + L-glutamate in the cytosol. Valine Transaminase (EC 2.6.1.42, 2.6.1.6), encoded by 1224933.3.1353_18.peg.
- 3-Carboxy-3-hydroxy-4-methylpentanoate + CoA + H+ ⇌ 3-methyl-2-oxobutanoate + Acetyl-CoA + H2O in the cytosol. 3-methyl-2-oxobutanoate synthase (EC 2.3.3.13, 4.1.3.12), encoded by 1224933.3.188.peg.
- H+ + Pyruvate + Thiamine diphosphate → CO2 + Hydroxy ethyl Thiamin diphosphate in the cytosol. pyruvatethiamin diphosphate acetaldehydetransferase (EC 2.2.1.6), encoded by B966_RS09070 or (B966_RS04935 and B966_RS04940) or B966_RS05730 or (B966_RS13455 and B966_RS13450).
- (S)-2-Acetolactate + Thiamine diphosphate ⇌ Hydroxy ethyl Thiamin diphosphate + Pyruvate in the cytosol. 2-Acetolactate pyruvate-lyase (carboxylating) (EC 2.2.1.6), encoded by 1224933.3.185_6.peg or 1224933.3.186_7.peg.
- S-Acetyldihydrolipoamide + Thiamine diphosphate → Hydroxy ethyl Thiamin diphosphate + lipoamide in the cytosol. Lipoamide synthase (EC 1.2.4.1), encoded by B966_RS13455 and B966_RS13450.
- 2 2-methylbutanoyl-CoA(4-) + O2 → 2 2-methylcrotonoyl-CoA(4-) + 2 H2O in the cytosol. (S)-2-methylbutanoyl-CoA:oxygen 2,3-oxidoreductase (EC 1.3.8.1), encoded by B966_RS09005 or B966_RS06095.
- (R)-2,3-Dihydroxy-3-methylbutanoate → 3-methyl-2-oxobutanoate + H2O in the cytosol. dihydroxy-acid dehydratase (2,3-dihydroxy-3-methylbutanoate) (EC 4.2.1.9), encoded by 1224933.3.184.peg.
- 3-hydroxy-2-methylpropanoate + NAD+ → 2-methyl-3-oxopropanoate + H+ + NADH in the cytosol. 3 hydroxyisobutyrate dehydrogenase (EC 1.1.1.31), encoded by B966_RS09285 or B966_RS06405.
- D-erythro-3-Methylmalate + NAD+ → 2-Oxobutanoate + CO2 + NADH in the cytosol. (2R,3S)-3-methylmalate:NAD+ oxidoreductase, encoded by 1224933.3.189.peg.
- 3-Carboxy-2-hydroxy-4-methylpentanoate + NAD+ ⇌ 3-Carboxy-4-methyl-2-oxopentanoate + H+ + NADH in the cytosol. 3-isopropylmalate dehydrogenase (EC 1.1.1.85), encoded by 1224933.3.189.peg.
- 3-Carboxy-4-methyl-2-oxopentanoate + H+ → 4-methyl-2-oxopentanoate + CO2 in the cytosol. 2-Oxo-4-methyl-3-carboxypentanoate decarboxylation (EC 1.1.1.85), no gene assigned.
- 3-Carboxy-2-hydroxy-4-methylpentanoate ⇌ 2-Isopropylmaleate + H2O in the cytosol. 3-isopropylmalate dehydratase (EC 4.2.1.33), encoded by 1224933.3.190_15.peg or 1224933.3.191_16.peg.
- 2-Isopropylmaleate + H2O ⇌ 3-Carboxy-3-hydroxy-4-methylpentanoate in the cytosol. 2-isopropylmalate hydratase (EC 4.2.1.33), encoded by 1224933.3.190_15.peg or 1224933.3.191_16.peg.
- (R)-2,3-Dihydroxy-3-methylbutanoate + NADP+ ⇌ (S)-2-Acetolactate + H+ + NADPH in the cytosol. ketol-acid reductoisomerase (2,3-dihydroxy-3-methylbutanoate) (EC 1.1.1.86), encoded by 1224933.3.187.peg.
- (S)-2-Acetolactate ⇌ 2-Oxo-3-hydroxyisovalerate in the cytosol. (S)-2-Acetolactate isomerase (EC 5.4.99.3, 1.1.1.86), encoded by 1224933.3.187.peg.
- (R)-2,3-Dihydroxy-3-methylbutanoate + NADP+ ⇌ 2-Oxo-3-hydroxyisovalerate + H+ + NADPH in the cytosol. ketol-acid reductoisomerase (2,3-dihydroxy-3-methylbutanoate) (EC 1.1.1.86), encoded by 1224933.3.187.peg.
- 2-methylacetoacetyl-CoA(4-) + CoA → Acetyl-CoA + Propanoyl-CoA in the cytosol. 2-Methylacetyl-CoA thiolase (EC 2.3.1.16), encoded by B966_RS09280 or B966_RS10940 or B966_RS09880.

Genes: B966_RS04945, B966_RS15540, B966_RS15545, B966_RS15550, 1224933.3.188.peg, 1224933.3.185_6.peg, 1224933.3.186_7.peg, B966_RS09070, B966_RS04935, B966_RS04940, B966_RS05730, B966_RS13455, B966_RS13450, B966_RS09005, B966_RS06095, 1224933.3.187.peg, 1224933.3.184.peg, B966_RS09285, B966_RS06405, 1224933.3.1353_18.peg, 1224933.3.189.peg, 1224933.3.190_15.peg, 1224933.3.191_16.peg, B966_RS09280, B966_RS10940, B966_RS09880